Pathway: Metabolic pathways - Labrenzia sp. VG12 (part 9 of 10)
KEGG pathway labr01100
Organism: Labrenzia sp. VG12 (Prokaryotes > Bacteria > Alphaproteobacteria > Labrenzia)
The steps and any description are KEGG's general ones. This genome's genes are matched to them by orthology.

[Further reactions]
  Biotinyl-5'-AMP <=> Holo-[carboxylase]. Biotinyl-5'-AMP + Apo-[carboxylase] <=> AMP + Holo-[carboxylase] (R05145, EC 6.3.4.15). Catalysed by BirA family transcriptional regulator, biotin operon repressor / biotin---[acetyl-CoA-carboxylase] ligase: CHH27_06870, CHH27_14710.
  (S)-Allantoin <=> (R)(-)-Allantoin (R03925, EC 5.1.99.3). Catalysed by allantoin racemase: CHH27_03255.
  (S)-Ureidoglycine <=> (S)-Ureidoglycolate. (S)-Ureidoglycine + H2O <=> (S)-Ureidoglycolate + Ammonia (R05554, EC 3.5.3.26). Catalysed by (S)-ureidoglycine aminohydrolase: CHH27_20560.
  (S)-Ureidoglycolate <=> Urea. (S)-Ureidoglycolate <=> Glyoxylate + Urea (R00776, EC 4.3.2.3). Catalysed by ureidoglycolate lyase: CHH27_20480.
  Urea <=> HCO3-. Urea + 2 H2O <=> HCO3- + 2 Ammonia (R13420, EC 3.5.1.5). Catalysed by urease subunit alpha: ureC (CHH27_19355); urease subunit beta: CHH27_19340; urease subunit gamma: CHH27_19335.
  HCO3- <=> CO2. HCO3- + H+ <=> CO2 + H2O (R10092, EC 4.2.1.1). Catalysed by carbonic anhydrase: CHH27_14795, CHH27_17700, CHH27_22730.
  Maltose <=> D-Glucose. Maltose + H2O <=> 2 D-Glucose (R00028, EC 3.2.1.20). Catalysed by alpha-glucosidase: CHH27_16880, CHH27_24780.
  4a-Hydroxytetrahydrobiopterin <=> Dihydrobiopterin. 4a-Hydroxytetrahydrobiopterin <=> Dihydrobiopterin + H2O (R04734, EC 4.2.1.96). Catalysed by 4a-hydroxytetrahydrobiopterin dehydratase: CHH27_18360.
  Tetrahydrobiopterin <=> 7,8-Dihydrobiopterin. Tetrahydrobiopterin + NADP+ <=> 7,8-Dihydrobiopterin + NADPH + H+ (R11765, EC 1.5.1.3). Catalysed by dihydrofolate reductase: CHH27_11210.
  L-Ornithine <=> L-Proline. L-Ornithine <=> L-Proline + Ammonia (R00671, EC 4.3.1.12). Catalysed by ornithine cyclodeaminase: CHH27_19720.
  Naringenin <=> Naringenin 7-O-beta-D-glucoside. Naringenin 7-O-beta-D-glucoside + H2O <=> Naringenin + beta-D-Glucose (R13081, EC 3.2.1.21). Catalysed by beta-glucosidase: CHH27_11225.
  Tyramine <=> 4-Hydroxyphenylacetaldehyde. Tyramine + H2O + Oxygen <=> 4-Hydroxyphenylacetaldehyde + Ammonia + Hydrogen peroxide (R02382, EC 1.4.3.4). Catalysed by monoamine oxidase: CHH27_10325.
  (2R)-3-Sulfolactate <=> 3-Sulfopyruvate. (2R)-3-Sulfolactate + NADP+ <=> 3-Sulfopyruvate + NADPH + H+ (R07137, EC 1.1.1.338). Catalysed by (2R)-3-sulfolactate dehydrogenase (NADP+): CHH27_12015.
  (2R)-3-Sulfolactate <=> Pyruvate. (2R)-3-Sulfolactate <=> Pyruvate + HSO3- (R07633, EC 4.4.1.24). Catalysed by (2R)-sulfolactate sulfo-lyase subunit alpha: CHH27_12025; (2R)-sulfolactate sulfo-lyase subunit beta: CHH27_12020.
  (S)-4-Hydroxymandelonitrile <=> Dhurrin. Dhurrin + H2O <=> (S)-4-Hydroxymandelonitrile + beta-D-Glucose (R10035, EC 3.2.1.21). Catalysed by beta-glucosidase: CHH27_11225.
  Reduced FMN <=> FMN. Reduced FMN + NADP+ <=> FMN + NADPH + H+ (R05706, EC 1.5.1.38). Catalysed by FMN reductase (NADPH): CHH27_13410.
  Reduced FMN <=> Dimethylbenzimidazole. Reduced FMN + Oxygen <=> Dimethylbenzimidazole + D-Erythrose 4-phosphate + H2O (R09083, EC 1.13.11.79). Catalysed by 5,6-dimethylbenzimidazole synthase: bluB (CHH27_12970).
  2-Hydroxyhepta-2,4-dienedioate <=> 2,4-Dihydroxyhept-2-enedioate. 2-Hydroxyhepta-2,4-dienedioate + H2O <=> 2,4-Dihydroxyhept-2-enedioate (R06897, EC 4.2.1.-). Catalysed by 2-oxo-hept-3-ene-1,7-dioate hydratase: hpaH (CHH27_13935).
  2-Oxohept-3-enedioate <=> 2,4-Dihydroxyhept-2-enedioate. 2-Oxohept-3-enedioate + H2O <=> 2,4-Dihydroxyhept-2-enedioate (R04132, EC 4.2.1.-). Catalysed by 2-oxo-hept-3-ene-1,7-dioate hydratase: hpaH.
  Methylamine <=> Formaldehyde. Methylamine + H2O + 2 Amicyanin <=> Formaldehyde + Ammonia + 2 Reduced amicyanin + 2 H+ (R00606, EC 1.4.9.1). Catalysed by quinohemoprotein amine dehydrogenase: peaA (CHH27_09745).
  S-(Hydroxymethyl)glutathione <=> S-Formylglutathione. S-(Hydroxymethyl)glutathione + NAD+ <=> S-Formylglutathione + NADH + H+ (R06983, EC 1.1.1.284). Catalysed by S-(hydroxymethyl)glutathione dehydrogenase / alcohol dehydrogenase: CHH27_04415.
  S-Formylglutathione <=> Formate. S-Formylglutathione + H2O <=> Formate + Glutathione (R00527, EC 3.1.2.12). Catalysed by S-formylglutathione hydrolase: fghA (CHH27_04420).
  Methylamine <=> N-Methyl-L-glutamate. Methylamine + L-Glutamate <=> Ammonia + N-Methyl-L-glutamate (R01586, EC 2.1.1.21). Catalysed by methylamine---glutamate N-methyltransferase subunit C: CHH27_15075.
  Molybdoenzyme molybdenum cofactor <=> Guanylyl molybdenum cofactor. Molybdoenzyme molybdenum cofactor + GTP <=> Guanylyl molybdenum cofactor + Diphosphate (R11581, EC 2.7.7.77). Catalysed by molybdenum cofactor guanylyltransferase: CHH27_04000.
  Sarcosine <=> Betaine. 2 S-Adenosyl-L-methionine + Sarcosine <=> 2 S-Adenosyl-L-homocysteine + Betaine (R10061, EC 2.1.1.157). Catalysed by glycine/sarcosine/dimethylglycine N-methyltransferase: CHH27_01290.
  Dopamine <=> 3,4-Dihydroxyphenylacetaldehyde. Dopamine + H2O + Oxygen <=> 3,4-Dihydroxyphenylacetaldehyde + Ammonia + Hydrogen peroxide (R04300, EC 1.4.3.4). Catalysed by monoamine oxidase: CHH27_10325.
  3-Methoxytyramine <=> 3-Methoxy-4-hydroxyphenylacetaldehyde. 3-Methoxytyramine + H2O + Oxygen <=> 3-Methoxy-4-hydroxyphenylacetaldehyde + Hydrogen peroxide + Ammonia (R04890, EC 1.4.3.4). Catalysed by monoamine oxidase: CHH27_10325.
  5-Oxoproline <=> L-Glutamate. ATP + 5-Oxoproline + 2 H2O <=> ADP + Orthophosphate + L-Glutamate (R00251, EC 3.5.2.9). Catalysed by 5-oxoprolinase (ATP-hydrolysing): CHH27_11555.
  Propanoate <=> Propanoyl-CoA. ATP + Propanoate + CoA <=> AMP + Diphosphate + Propanoyl-CoA (R00925, EC 6.2.1.1, 6.2.1.17). Catalysed by acetyl-CoA synthetase: CHH27_17385, CHH27_17995, acs; propionyl-CoA synthetase: prpE (CHH27_16200).
  Propanoate <=> Propanoyl-CoA. Acetyl-CoA + Propanoate <=> Acetate + Propanoyl-CoA (R00928, EC 2.8.3.1). Catalysed by propionate CoA-transferase: CHH27_00580, CHH27_13620.
  Propanoate <=> Propanoyl phosphate. ATP + Propanoate <=> ADP + Propanoyl phosphate (R01353, EC 2.7.2.1). Catalysed by acetate kinase: CHH27_24200.
  D-Tagatose 6-phosphate <=> D-Tagatose 1,6-bisphosphate. D-Tagatose 6-phosphate + ATP <=> D-Tagatose 1,6-bisphosphate + ADP (R03236, EC 2.7.1.11). Catalysed by 6-phosphofructokinase 2: CHH27_05535.
  D-Tagatose 6-phosphate <=> D-Tagatose 1,6-bisphosphate. CTP + D-Tagatose 6-phosphate <=> CDP + D-Tagatose 1,6-bisphosphate (R03237, EC 2.7.1.11). Catalysed by 6-phosphofructokinase 2: CHH27_05535.
  D-Tagatose 6-phosphate <=> D-Tagatose 1,6-bisphosphate. UTP + D-Tagatose 6-phosphate <=> UDP + D-Tagatose 1,6-bisphosphate (R03238, EC 2.7.1.11). Catalysed by 6-phosphofructokinase 2: CHH27_05535.
  D-Tagatose 6-phosphate <=> D-Tagatose 1,6-bisphosphate. ITP + D-Tagatose 6-phosphate <=> IDP + D-Tagatose 1,6-bisphosphate (R03239, EC 2.7.1.11). Catalysed by 6-phosphofructokinase 2: CHH27_05535.
  myo-Inositol 4-phosphate <=> myo-Inositol. myo-Inositol 4-phosphate + H2O <=> myo-Inositol + Orthophosphate (R01186, EC 3.1.3.25). Catalysed by myo-inositol-1(or 4)-monophosphatase: CHH27_03025, CHH27_13740, CHH27_16005, CHH27_25555.
  Agmatine <=> N-Carbamoylputrescine. Agmatine + H2O <=> N-Carbamoylputrescine + Ammonia (R01416, EC 3.5.3.12). Catalysed by agmatine deiminase: CHH27_04445.
  4-Aminobutyraldehyde <=> 4-Aminobutanoate. 4-Aminobutyraldehyde + NADP+ + H2O <=> 4-Aminobutanoate + NADPH + H+ (R01986, EC 1.2.1.3). Catalysed by aldehyde dehydrogenase (NAD+): CHH27_01560, CHH27_09460, CHH27_14555, CHH27_17030, CHH27_26505.
  4-Aminobutyraldehyde <=> 4-Aminobutanoate. 4-Aminobutyraldehyde + NAD+ + H2O <=> 4-Aminobutanoate + NADH + H+ (R02549, EC 1.2.1.3). Catalysed by aldehyde dehydrogenase (NAD+): CHH27_01560, CHH27_09460, CHH27_14555, CHH27_17030, CHH27_26505.
  Putrescine <=> 4-Aminobutyraldehyde. Putrescine + Pyruvate <=> 4-Aminobutyraldehyde + L-Alanine (R08714, EC 2.6.1.113). Catalysed by putrescine---pyruvate transaminase: CHH27_24885.
  Carboxyspermidine <=> Spermidine. Carboxyspermidine <=> Spermidine + CO2 (R09081, EC 4.1.1.96). Catalysed by carboxynorspermidine decarboxylase: CHH27_13405.
  5-Hydroxy-N-formylkynurenine <=> 5-Hydroxykynurenine. 5-Hydroxy-N-formylkynurenine + H2O <=> 5-Hydroxykynurenine + Formate (R04911, EC 3.5.1.9). Catalysed by arylformamidase: CHH27_06695.
  L-Noradrenaline <=> 3,4-Dihydroxymandelaldehyde. L-Noradrenaline + H2O + Oxygen <=> 3,4-Dihydroxymandelaldehyde + Ammonia + Hydrogen peroxide (R02532, EC 1.4.3.4). Catalysed by monoamine oxidase: CHH27_10325.
  3,4-Dihydroxymandelaldehyde <=> L-Adrenaline. L-Adrenaline + H2O + Oxygen <=> 3,4-Dihydroxymandelaldehyde + Methylamine + Hydrogen peroxide (R02919, EC 1.4.3.4). Catalysed by monoamine oxidase: CHH27_10325.
  L-Metanephrine <=> 3-Methoxy-4-hydroxyphenylglycolaldehyde. L-Metanephrine + H2O + Oxygen <=> 3-Methoxy-4-hydroxyphenylglycolaldehyde + Hydrogen peroxide + Methylamine (R04894, EC 1.4.3.4). Catalysed by monoamine oxidase: CHH27_10325.
  3,4-Dihydroxymandelaldehyde <=> 3,4-Dihydroxyphenylethyleneglycol. 3,4-Dihydroxyphenylethyleneglycol + NAD+ <=> 3,4-Dihydroxymandelaldehyde + NADH + H+ (R04880, EC 1.1.1.1). Catalysed by alcohol dehydrogenase: CHH27_19880; S-(hydroxymethyl)glutathione dehydrogenase / alcohol dehydrogenase: CHH27_04415.
  L-Normetanephrine <=> 3-Methoxy-4-hydroxyphenylglycolaldehyde. L-Normetanephrine + H2O + Oxygen <=> 3-Methoxy-4-hydroxyphenylglycolaldehyde + Ammonia + Hydrogen peroxide (R04893, EC 1.4.3.4). Catalysed by monoamine oxidase: CHH27_10325.
  Creatine <=> Sarcosine. Creatine + H2O <=> Sarcosine + Urea (R01566, EC 3.5.3.3). Catalysed by creatinase: CHH27_21055.
  Creatinine <=> Creatine. Creatinine + H2O <=> Creatine (R01884, EC 3.5.2.10). Catalysed by creatinine amidohydrolase: CHH27_16685.
  Creatinine <=> N-Methylhydantoin. Creatinine + H2O <=> N-Methylhydantoin + Ammonia (R02922, EC 3.5.4.21). Catalysed by cytosine/creatinine deaminase: CHH27_12800.
  L-Glutamate 5-semialdehyde <=> L-Glutamate. L-Glutamate 5-semialdehyde + NAD+ + H2O <=> L-Glutamate + NADH + H+ (R00245, EC 1.2.1.88). Catalysed by RHH-type transcriptional regulator, proline utilization regulon repressor / proline dehydrogenase / delta 1-pyrroline-5-carboxylate dehydrogenase: CHH27_24070.
  3'-Phosphoadenylyl sulfate <=> Adenylyl sulfate. 3'-Phosphoadenylyl sulfate + H2O <=> Adenylyl sulfate + Orthophosphate (R00508, EC 3.1.3.7). Catalysed by 3'(2'), 5'-bisphosphate nucleotidase: cysQ (CHH27_00600).
  Galactitol <=> D-Tagatose. Galactitol + NAD+ <=> D-Tagatose + NADH + H+ (R02928, EC 1.1.1.16). Catalysed by galactitol 2-dehydrogenase / sorbitol dehydrogenase: CHH27_14330.
  D-Galactose <=> D-Galactono-1,4-lactone. D-Galactose + NAD+ <=> D-Galactono-1,4-lactone + NADH + H+ (R01094, EC 1.1.1.48). Catalysed by galactose dehydrogenase: CHH27_15175.
  D-Galactose <=> D-Galactono-1,4-lactone. D-Galactose + NADP+ <=> D-Galactono-1,4-lactone + NADPH + H+ (R01097, EC 1.1.1.120, 1.1.1.48). Catalysed by galactose dehydrogenase: CHH27_15175.
  Raffinose <=> Sucrose. Raffinose + H2O <=> D-Galactose + Sucrose (R01103, EC 3.2.1.22). Catalysed by alpha-galactosidase: CHH27_15170.
  Raffinose <=> Melibiose. Raffinose + H2O <=> Melibiose + D-Fructose (R02410, EC 3.2.1.26). Catalysed by beta-fructofuranosidase: CHH27_00880.
  Melibiose <=> D-Glucose. Melibiose + H2O <=> D-Galactose + D-Glucose (R01101, EC 3.2.1.22). Catalysed by alpha-galactosidase: CHH27_15170.
  Stachyose <=> D-Gal alpha 1->6D-Gal alpha 1->6D-Glucose. Stachyose + H2O <=> D-Gal alpha 1->6D-Gal alpha 1->6D-Glucose + D-Fructose (R03635, EC 3.2.1.26). Catalysed by beta-fructofuranosidase: CHH27_00880.
  D-Gal alpha 1->6D-Gal alpha 1->6D-Glucose <=> D-Galactose. D-Gal alpha 1->6D-Gal alpha 1->6D-Glucose + H2O <=> D-Galactose + Melibiose (R05549, EC 3.2.1.22). Catalysed by alpha-galactosidase: CHH27_15170.
  Raffinose <=> Stachyose. Stachyose + H2O <=> Raffinose + D-Galactose (R03634, EC 3.2.1.22). Catalysed by alpha-galactosidase: CHH27_15170.
  sn-Glycerol 3-phosphate <=> Glycerone phosphate. sn-Glycerol 3-phosphate + NAD+ <=> Glycerone phosphate + NADH + H+ (R00842, EC 1.1.1.94). Catalysed by glycerol-3-phosphate dehydrogenase (NAD(P)+): CHH27_17475.
  sn-Glycerol 3-phosphate <=> Glycerone phosphate. sn-Glycerol 3-phosphate + NADP+ <=> Glycerone phosphate + NADPH + H+ (R00844, EC 1.1.1.94). Catalysed by glycerol-3-phosphate dehydrogenase (NAD(P)+): CHH27_17475.
  sn-Glycerol 3-phosphate <=> Glycerol. ATP + Glycerol <=> ADP + sn-Glycerol 3-phosphate (R00847, EC 2.7.1.30). Catalysed by glycerol kinase: glpK (CHH27_15630).
  sn-Glycerol 3-phosphate <=> Glycerone phosphate. sn-Glycerol 3-phosphate + FAD <=> Glycerone phosphate + FADH2 (R00848, EC 1.1.5.3). Catalysed by glycerol-3-phosphate dehydrogenase: CHH27_15635, CHH27_17095.
  sn-Glycerol 3-phosphate <=> 1-Acyl-sn-glycerol 3-phosphate. Acyl phosphate + sn-Glycerol 3-phosphate <=> 1-Acyl-sn-glycerol 3-phosphate + Orthophosphate (R12241, EC 2.3.1.275). Catalysed by acyl phosphate:glycerol-3-phosphate acyltransferase: CHH27_03510.
  1,2-Diacyl-sn-glycerol <=> Phosphatidate. ATP + 1,2-Diacyl-sn-glycerol <=> ADP + Phosphatidate (R02240, EC 2.7.1.107). Catalysed by diacylglycerol kinase (ATP): CHH27_25685.
  N-Acetyl-D-glucosamine 6-phosphate <=> D-Glucosamine 6-phosphate. N-Acetyl-D-glucosamine 6-phosphate + H2O <=> D-Glucosamine 6-phosphate + Acetate (R02059, EC 3.5.1.25). Catalysed by N-acetylglucosamine-6-phosphate deacetylase: nagA (CHH27_04990).
  N-Acetyl-D-glucosamine 6-phosphate <=> N-Acetylmuramic acid 6-phosphate. (R)-Lactate + N-Acetyl-D-glucosamine 6-phosphate <=> N-Acetylmuramic acid 6-phosphate + H2O (R08555, EC 4.2.1.126). Catalysed by N-acetylmuramic acid 6-phosphate etherase: CHH27_04975.
  1-Aminocyclopropane-1-carboxylate <=> 2-Oxobutanoate. 1-Aminocyclopropane-1-carboxylate + H2O <=> 2-Oxobutanoate + Ammonia (R00997, EC 3.5.99.7). Catalysed by 1-aminocyclopropane-1-carboxylate deaminase: CHH27_10910.
  Lactosylceramide <=> Globotriaosylceramide. H2O + Globotriaosylceramide <=> D-Galactose + Lactosylceramide (R05961, EC 3.2.1.22). Catalysed by alpha-galactosidase: CHH27_15170.
  Globotriaosylceramide <=> Globoside. H2O + Globoside <=> N-Acetyl-D-galactosamine + Globotriaosylceramide (R05963, EC 3.2.1.52). Catalysed by hexosaminidase: CHH27_04905.
  GM3 <=> GM2. GM2 + H2O <=> GM3 + N-Acetyl-D-galactosamine (R06004, EC 3.2.1.52). Catalysed by hexosaminidase: CHH27_04905.
  CDP-diacylglycerol <=> Phosphatidylglycerophosphate. CDP-diacylglycerol + sn-Glycerol 3-phosphate <=> CMP + Phosphatidylglycerophosphate (R01801, EC 2.7.8.5). Catalysed by CDP-diacylglycerol---glycerol-3-phosphate 3-phosphatidyltransferase: pgsA (CHH27_12665).
  CDP-diacylglycerol + Phosphatidylglycerol <=> Cardiolipin. Phosphatidylglycerol + CDP-diacylglycerol <=> Cardiolipin + CMP (R02030, EC 2.7.8.41). Catalysed by cardiolipin synthase (CMP-forming): pgsA.
  Cardiolipin <=> Phosphatidylglycerol. 2 Phosphatidylglycerol <=> Cardiolipin + Glycerol (R07390, EC 2.7.8.-). Catalysed by cardiolipin synthase A/B: cls (CHH27_04860).
  D-Glucose 6-phosphate <=> D-Glucose. ATP + D-Glucose <=> ADP + D-Glucose 6-phosphate (R00299, EC 2.7.1.2). Catalysed by glucokinase: CHH27_20515, CHH27_24080.
  D-Glucose 6-phosphate <=> D-Fructose 6-phosphate (R00771, EC 5.3.1.9). Catalysed by glucose-6-phosphate isomerase: CHH27_10585.
  D-Ornithine <=> 5-Amino-2-oxopentanoic acid. D-Ornithine + 2-Oxo acid <=> 5-Amino-2-oxopentanoic acid + D-Amino acid (R02459, EC 2.6.1.21). Catalysed by D-alanine transaminase: CHH27_06130.
  Lactosylceramide sulfate <=> Gangliotriaosylceramide-II3 sulfate. Gangliotriaosylceramide-II3 sulfate + H2O <=> Lactosylceramide sulfate + N-Acetyl-D-galactosamine (R12963, EC 3.2.1.52). Catalysed by hexosaminidase: CHH27_04905.
  Glutathione <=> Cys-Gly. Glutathione + H2O <=> Cys-Gly + L-Glutamate (R00494, EC 3.4.19.13). Catalysed by gamma-glutamyltranspeptidase / glutathione hydrolase: ggt (CHH27_18035), ggt (CHH27_18825).
  Cys-Gly <=> Glycine + L-Cysteine. Cys-Gly + H2O <=> L-Cysteine + Glycine (R00899, EC 3.4.11.1, 3.4.11.2). Catalysed by leucyl aminopeptidase: CHH27_24315; aminopeptidase N: CHH27_00985.
  Glutathione <=> (5-L-Glutamyl)-L-amino acid. Glutathione + L-Amino acid <=> Cys-Gly + (5-L-Glutamyl)-L-amino acid (R01262, EC 2.3.2.2). Catalysed by gamma-glutamyltranspeptidase / glutathione hydrolase: ggt.
  Glutathione <=> R-S-Glutathione. RX + Glutathione <=> Halide + R-S-Glutathione (R03522, EC 2.5.1.18). Catalysed by glutathione S-transferase: CHH27_00535, CHH27_00590, CHH27_00955, CHH27_03975, CHH27_07350, CHH27_09100, CHH27_09625, CHH27_11075, CHH27_12610, CHH27_16755, CHH27_19135, CHH27_19360, CHH27_23225, CHH27_25750, CHH27_25785, CHH27_26880, CHH27_27035.
  R-S-Glutathione <=> R-S-Cysteinylglycine. R-S-Glutathione + H2O <=> R-S-Cysteinylglycine + L-Glutamate (R03916, EC 2.3.2.2). Catalysed by gamma-glutamyltranspeptidase / glutathione hydrolase: ggt.
  R-S-Cysteinylglycine <=> S-Substituted L-cysteine. R-S-Cysteinylglycine + H2O <=> S-Substituted L-cysteine + Glycine (R04951, EC 3.4.11.1, 3.4.11.2). Catalysed by leucyl aminopeptidase: CHH27_24315; aminopeptidase N: CHH27_00985.
  Glutathione disulfide <=> Glutathione. 2 Glutathione + NADP+ <=> Glutathione disulfide + NADPH + H+ (R00115, EC 1.8.1.7). Catalysed by glutathione reductase (NADPH): gor (CHH27_02765).
  Glutathione <=> 5-Oxoproline + Cys-Gly. Glutathione <=> Cys-Gly + 5-Oxoproline (R11861, EC 4.3.2.7). Catalysed by glutathione-specific gamma-glutamylcyclotransferase: CHH27_19160.
  Glutathione disulfide <=> Glutathione. Hydrogen peroxide + 2 Glutathione <=> Glutathione disulfide + 2 H2O (R00274, EC 1.11.1.9). Catalysed by glutathione peroxidase: CHH27_22520.
  Glutathione disulfide <=> Glutathione. 2 Glutathione + ROOH <=> Glutathione disulfide + H2O + ROH (R12578, EC 1.11.1.27). Catalysed by glutaredoxin/glutathione-dependent peroxiredoxin: CHH27_25650.
  L-Fuculose 1-phosphate <=> Glycerone phosphate. L-Fuculose 1-phosphate <=> Glycerone phosphate + (S)-Lactaldehyde (R02262, EC 4.1.2.17). Catalysed by L-fuculose-phosphate aldolase: CHH27_22280.
  L-Fucose <=> L-Fucono-1,5-lactone. L-Fucose + NAD+ <=> L-Fucono-1,5-lactone + NADH + H+ (R08926, EC 1.1.1.122). Catalysed by D-threo-aldose 1-dehydrogenase: CHH27_01485, CHH27_24295.
  L-Fucono-1,5-lactone <=> L-Fuconate. L-Fucono-1,5-lactone + H2O <=> L-Fuconate (R10689, EC 3.1.1.120). Catalysed by L-fucono-1,5-lactonase: CHH27_01475, CHH27_24305.
  (R)-2,3-Dihydroxypropane-1-sulfonate <=> (2R)-3-Sulfolactate. (R)-2,3-Dihydroxypropane-1-sulfonate + 2 NAD+ + H2O <=> (2R)-3-Sulfolactate + 2 NADH + 2 H+ (R09545, EC 1.1.1.308). Catalysed by sulfopropanediol 3-dehydrogenase: hisD (CHH27_12040), hisD (CHH27_16760).
  Nitroalkane <=> Nitrite. Ethylnitronate + Oxygen + Reduced FMN <=> Acetaldehyde + Nitrite + FMN + H2O (R00025, EC 1.13.12.16). Catalysed by nitronate monooxygenase: CHH27_20995.
  (R)-Malate <=> Pyruvate. (R)-Malate + NAD+ <=> Pyruvate + CO2 + NADH + H+ (R00215, EC 1.1.1.83). Catalysed by tartrate dehydrogenase/decarboxylase / D-malate dehydrogenase: CHH27_23810.
  4-Hydroxy-2-oxoglutarate <=> Glyoxylate. 4-Hydroxy-2-oxoglutarate <=> Pyruvate + Glyoxylate (R00470, EC 4.1.3.42). Catalysed by 2-dehydro-3-deoxyphosphogluconate aldolase / (4S)-4-hydroxy-2-oxoglutarate aldolase: CHH27_10575.
  L-Asparagine <=> L-Aspartate. L-Asparagine + H2O <=> L-Aspartate + Ammonia (R00485, EC 3.5.1.1). Catalysed by L-asparaginase: CHH27_16540.
  L-Asparagine <=> L-Aspartate. ATP + L-Aspartate + L-Glutamine + H2O <=> AMP + Diphosphate + L-Asparagine + L-Glutamate (R00578, EC 6.3.5.4). Catalysed by asparagine synthase (glutamine-hydrolysing): CHH27_08335.
  ITP <=> IMP. ITP + H2O <=> IMP + Diphosphate (R00720, EC 3.6.1.66). Catalysed by XTP/dITP diphosphohydrolase: rdgB; nucleoside triphosphate diphosphatase: CHH27_06110.
  ITP <=> IDP. ATP + IDP <=> ADP + ITP (R00722, EC 2.7.4.6). Catalysed by nucleoside-diphosphate kinase: CHH27_03220.
  Ethanol <=> Acetaldehyde. Ethanol + NAD+ <=> Acetaldehyde + NADH + H+ (R00754, EC 1.1.1.1). Catalysed by alcohol dehydrogenase: CHH27_19880; S-(hydroxymethyl)glutathione dehydrogenase / alcohol dehydrogenase: CHH27_04415.
  Mannitol <=> D-Fructose. Mannitol + NAD+ <=> D-Fructose + NADH + H+ (R00868, EC 1.1.1.67). Catalysed by mannitol 2-dehydrogenase: CHH27_14335.
  D-Sorbitol <=> D-Fructose. D-Sorbitol + NAD+ <=> D-Fructose + NADH + H+ (R00875, EC 1.1.1.-). Catalysed by galactitol 2-dehydrogenase / sorbitol dehydrogenase: CHH27_14330.
  Dolichyl phosphate D-mannose <=> GDP-mannose + Dolichyl phosphate. GDP-mannose + Dolichyl phosphate <=> GDP + Dolichyl phosphate D-mannose (R01009, EC 2.4.1.83). Catalysed by dolichol-phosphate mannosyltransferase: CHH27_25245.
  D-Ribose <=> D-Ribose 5-phosphate. ATP + D-Ribose <=> ADP + D-Ribose 5-phosphate (R01051, EC 2.7.1.15). Catalysed by ribokinase: CHH27_01600, CHH27_24165.
  Histamine <=> L-Histidine. L-Histidine <=> Histamine + CO2 (R01167, EC 4.1.1.22). Catalysed by histidine decarboxylase: CHH27_03250.
  O-Acetyl-L-homoserine <=> L-Homocysteine. O-Acetyl-L-homoserine + Hydrogen sulfide <=> L-Homocysteine + Acetate (R01287, EC 2.5.1.49). Catalysed by O-acetylhomoserine (thiol)-lyase: CHH27_02525.
  Acyl-[acyl-carrier protein] <=> trans-2,3-Dehydroacyl-[acyl-carrier protein]. Acyl-[acyl-carrier protein] + NADP+ <=> trans-2,3-Dehydroacyl-[acyl-carrier protein] + NADPH + H+ (R01404, EC 1.3.1.10). Catalysed by enoyl-[acyl-carrier protein] reductase I: CHH27_00265, CHH27_19605, CHH27_26325.
  5-Methylcytosine <=> Thymine. 5-Methylcytosine + H2O <=> Thymine + Ammonia (R01411, EC 3.5.4.1). Catalysed by cytosine/creatinine deaminase: CHH27_12800.
  1,4-beta-D-Xylan <=> D-Xylose. D-Xylose + 1,4-beta-D-Xylan <=> 1,4-beta-D-Xylan + H2O (R01433, EC 3.2.1.37). Catalysed by xylan 1,4-beta-xylosidase: CHH27_24690.
  D-Xylonate <=> 2-Dehydro-3-deoxy-D-xylonate. D-Xylonate <=> 2-Dehydro-3-deoxy-D-xylonate + H2O (R02429, EC 4.2.1.82). Catalysed by xylonate dehydratase: CHH27_20200.
  D-Xylose <=> D-Xylulose (R01432, EC 5.3.1.5). Catalysed by xylose isomerase: xylA.
  Cob(I)alamin <=> Cobamide coenzyme. ATP + Cob(I)alamin <=> Triphosphate + Cobamide coenzyme (R01492, EC 2.5.1.17). Catalysed by cob(I)alamin adenosyltransferase: CHH27_19290; cob(I)alamin adenosyltransferase: cobO.
  Deoxycytidine <=> dCMP. dCMP + H2O <=> Deoxycytidine + Orthophosphate (R01664, EC 3.1.3.5, 3.1.3.89). Catalysed by 5'/3'-nucleotidase: CHH27_05320; 5'-nucleotidase: CHH27_26120; 5'-nucleotidase / UDP-sugar diphosphatase: CHH27_27400.
  Butanoic acid <=> Butanoyl-CoA. Butanoyl-CoA + Acetate <=> Butanoic acid + Acetyl-CoA (R01179, EC 2.8.3.8). Catalysed by acetate CoA/acetoacetate CoA-transferase alpha subunit: CHH27_11470; acetate CoA/acetoacetate CoA-transferase beta subunit: CHH27_11475.
  Pyridoxal <=> Pyridoxamine. Pyridoxamine + H2O + Oxygen <=> Pyridoxal + Ammonia + Hydrogen peroxide (R01710, EC 1.4.3.5). Catalysed by pyridoxamine 5'-phosphate oxidase: pdxH.
  Pyridoxal <=> Pyridoxine. Pyridoxine + Oxygen <=> Pyridoxal + Hydrogen peroxide (R01711, EC 1.4.3.5). Catalysed by pyridoxamine 5'-phosphate oxidase: pdxH.
  (R)-S-Lactoylglutathione <=> (R)-Lactate. (R)-S-Lactoylglutathione + H2O <=> Glutathione + (R)-Lactate (R01736, EC 3.1.2.6). Catalysed by hydroxyacylglutathione hydrolase: CHH27_12575, gloB (CHH27_19005).
  O-Acetyl-L-homoserine <=> L-Homoserine. Acetyl-CoA + L-Homoserine <=> CoA + O-Acetyl-L-homoserine (R01776, EC 2.3.1.31). Catalysed by homoserine O-acetyltransferase/O-succinyltransferase: CHH27_18905.
  O-Acetyl-L-homoserine <=> L-Homocysteine. O-Acetyl-L-homoserine + Thiosulfate + Thioredoxin + H+ <=> L-Homocysteine + Sulfite + Thioredoxin disulfide + Acetate (R02026). Catalysed by cystathionine gamma-synthase: CHH27_03950; O-acetylhomoserine (thiol)-lyase: CHH27_02525.
  Imidazole-4-acetaldehyde <=> Imidazole-4-acetate. Imidazole-4-acetaldehyde + NAD+ + H2O <=> Imidazole-4-acetate + NADH + H+ (R04065, EC 1.2.1.3). Catalysed by aldehyde dehydrogenase (NAD+): CHH27_01560, CHH27_09460, CHH27_14555, CHH27_17030, CHH27_26505.
  N-Methylhistamine <=> Methylimidazole acetaldehyde. N-Methylhistamine + H2O + Oxygen <=> Methylimidazole acetaldehyde + Ammonia + Hydrogen peroxide (R04674, EC 1.4.3.4). Catalysed by monoamine oxidase: CHH27_10325.
  Mannitol <=> D-Mannitol 1-phosphate. D-Mannitol 1-phosphate + H2O <=> Mannitol + Orthophosphate (R02167, EC 3.1.3.22). Catalysed by mannitol-1-/sugar-/sorbitol-6-phosphatase: CHH27_09475.
  Nicotinamide-beta-riboside <=> Nicotinamide. Nicotinamide-beta-riboside + Orthophosphate <=> Nicotinamide + alpha-D-Ribose 1-phosphate (R02294, EC 2.4.2.1). Catalysed by purine-nucleoside phosphorylase: CHH27_24130.
  Nicotinamide-beta-riboside <=> Nicotinamide D-ribonucleotide. Nicotinamide D-ribonucleotide + H2O <=> Nicotinamide-beta-riboside + Orthophosphate (R02323, EC 3.1.3.5). Catalysed by 5'/3'-nucleotidase: CHH27_05320; 5'-nucleotidase / UDP-sugar diphosphatase: CHH27_27400.
  Nicotinamide D-ribonucleotide <=> NAD+. NAD+ + H2O <=> AMP + Nicotinamide D-ribonucleotide (R00103, EC 3.6.1.22, 3.6.1.9). Catalysed by NAD+ diphosphatase: CHH27_21725; nucleoside triphosphate diphosphatase: CHH27_06110.
  Nicotinamide D-ribonucleotide <=> NAD+. ATP + Nicotinamide D-ribonucleotide <=> Diphosphate + NAD+ (R00137, EC 2.7.7.1, 2.7.7.18). Catalysed by nicotinate-nucleotide adenylyltransferase: CHH27_23160; bifunctional NMN adenylyltransferase/nudix hydrolase: CHH27_02650.
  Nicotinamide D-ribonucleotide <=> Nicotinamide. Nicotinamide D-ribonucleotide + Diphosphate <=> Nicotinamide + 5-Phospho-alpha-D-ribose 1-diphosphate (R01271, EC 2.4.2.12). Catalysed by nicotinamide phosphoribosyltransferase: CHH27_02655.
  Nicotinamide D-ribonucleotide <=> Nicotinate D-ribonucleotide. Nicotinamide D-ribonucleotide + H2O <=> Nicotinate D-ribonucleotide + Ammonia (R02322, EC 3.5.1.42). Catalysed by nicotinamide-nucleotide amidase: CHH27_06170.
  2,4-Diketo-3-deoxy-L-fuconate <=> (S)-Lactate. 2,4-Diketo-3-deoxy-L-fuconate + H2O <=> (S)-Lactate + Pyruvate (R10691, EC 3.7.1.26). Catalysed by 2,4-didehydro-3-deoxy-L-rhamnonate hydrolase: CHH27_01520.
  Deoxycytidine <=> Deoxyuridine. Deoxycytidine + H2O <=> Deoxyuridine + Ammonia (R02485, EC 3.5.4.5). Catalysed by cytidine deaminase: cdd.
  Deoxyuridine <=> dUMP. ATP + Deoxyuridine <=> ADP + dUMP (R02099, EC 2.7.1.21). Catalysed by thymidine kinase: CHH27_12650.
  Deoxyuridine <=> dUMP. dUMP + H2O <=> Deoxyuridine + Orthophosphate (R02102, EC 3.1.3.5, 3.1.3.89). Catalysed by 5'/3'-nucleotidase: CHH27_05320; 5'-nucleotidase: CHH27_26120; 5'-nucleotidase / UDP-sugar diphosphatase: CHH27_27400.
  Deoxyuridine <=> Uracil. Deoxyuridine + Orthophosphate <=> Uracil + 2-Deoxy-D-ribose 1-phosphate (R02484, EC 2.4.2.4, 2.4.2.1). Catalysed by thymidine phosphorylase: deoA; purine-nucleoside phosphorylase: CHH27_24130.
  (R)-Lactaldehyde <=> Methylglyoxal. (R)-Lactaldehyde + NAD+ <=> Methylglyoxal + NADH + H+ (R02527, EC 1.1.1.79). Catalysed by glyoxylate/hydroxypyruvate reductase: CHH27_15425.
  (R)-S-Lactoylglutathione <=> Methylglyoxal. (R)-S-Lactoylglutathione <=> Glutathione + Methylglyoxal (R02530, EC 4.4.1.5). Catalysed by lactoylglutathione lyase: CHH27_04655, CHH27_09710.
  beta-D-Fructose 6-phosphate <=> alpha-D-Glucose 6-phosphate. alpha-D-Glucose 6-phosphate <=> beta-D-Fructose 6-phosphate (R02740, EC 5.3.1.9). Catalysed by glucose-6-phosphate isomerase: CHH27_10585.
  2-Deoxy-D-ribose 1-phosphate <=> 2-Deoxy-D-ribose 5-phosphate (R02749, EC 5.4.2.7). Catalysed by phosphopentomutase: CHH27_24145.
  2-Deoxy-D-ribose 5-phosphate <=> D-Glyceraldehyde 3-phosphate. 2-Deoxy-D-ribose 5-phosphate <=> D-Glyceraldehyde 3-phosphate + Acetaldehyde (R01066, EC 4.1.2.4). Catalysed by deoxyribose-phosphate aldolase: deoC (CHH27_24135).
  2-Deoxy-D-ribose 5-phosphate <=> Deoxyribose. 2-Deoxy-D-ribose 5-phosphate + ADP <=> Deoxyribose + ATP (R02750, EC 2.7.1.15). Catalysed by ribokinase: CHH27_01600, CHH27_24165.
